Transport, periplasmatic in Escherichia coli p0305293 11 (part 4 of 6)
Subsystem of AGORA2 Escherichia coli p0305293 11, a genome-scale metabolic model of Escherichia coli p0305293 11, version 2.01. It holds 1143 reactions.

570. Major Facilitator (Mfs) Tcdb:2.A.18.6.3, periplasmatic (r1144pp)
   L-glutamate [periplasm] + Sodium [periplasm] -> L-glutamate [cytosol] + Sodium [cytosol]

571. Glycyl-L-asparagine diffusion extracellular to periplasm (GLYASNtex)
   Glycyl-L-asparagine [extracellular space] <-> Glycyl-L-asparagine [periplasm]

572. Glycyl-L-asparagine transport via ABC system, periplasmatic (GLYASNabcpp)
   ATP [cytosol] + Glycyl-L-asparagine [periplasm] + H2O [cytosol] -> ADP [cytosol] + Glycyl-L-asparagine [cytosol] + H+ [cytosol] + phosphate [cytosol]

573. Glycyl-L-aspartate diffusion extracellular to periplasm (GLYASPtex)
   Glycyl-L-aspartate [extracellular space] <-> Glycyl-L-aspartate [periplasm]

574. Glycyl-L-aspartate transport via ABC system, periplasmatic (GLYASPabcpp)
   ATP [cytosol] + Glycyl-L-aspartate [periplasm] + H2O [cytosol] -> ADP [cytosol] + Glycyl-L-aspartate [cytosol] + H+ [cytosol] + phosphate [cytosol]

575. glycine betaine diffusion extracellular to periplasm (GLYBtex)
   glycine betaine [extracellular space] <-> glycine betaine [periplasm]

576. Glycine betaine transport via ABC system, periplasmatic (GLYBabcpp)
   ATP [cytosol] + glycine betaine [periplasm] + H2O [cytosol] -> ADP [cytosol] + glycine betaine [cytosol] + H+ [cytosol] + phosphate [cytosol]

577. Glycine betaine transport via proton symport, reversible, periplasmatic (GLYBt2rpp)
   glycine betaine [periplasm] + H+ [periplasm] <-> glycine betaine [cytosol] + H+ [cytosol]

578. Glycerol 3-phosphate diffusion extracellular to periplasm (GLYC3Ptex)
   Glycerol 3-phosphate [extracellular space] <-> Glycerol 3-phosphate [periplasm]

579. sn-Glycerol 3-phosphate transport via ABC system, periplasmatic (GLYC3Pabcpp), EC 3.6.3.20
   ATP [cytosol] + Glycerol 3-phosphate [periplasm] + H2O [cytosol] -> ADP [cytosol] + Glycerol 3-phosphate [cytosol] + H+ [cytosol] + phosphate [cytosol]

580. glycerol-3-phosphate transport in via proton symport irreversible, periplasmatic (GLYC3Ptipp)
   Glycerol 3-phosphate [periplasm] + H+ [periplasm] -> Glycerol 3-phosphate [cytosol] + H+ [cytosol]

581. glycolate diffusion extracellular to periplasm (GLYCLTtex)
   glycolate [extracellular space] <-> glycolate [periplasm]

582. glycolate transport via proton symport, reversible, periplasmatic (GLYCLTt2rpp)
   glycolate [periplasm] + H+ [periplasm] <-> glycolate [cytosol] + H+ [cytosol]

583. Gly-Cys diffusion extracellular to periplasm (GLYCYStex)
   Gly-Cys [extracellular space] <-> Gly-Cys [periplasm]

584. Gly-Cys ABC transporter, periplasmatic (GLYCYSabcpp)
   ATP [cytosol] + Gly-Cys [periplasm] + H2O [cytosol] -> ADP [cytosol] + Gly-Cys [cytosol] + H+ [cytosol] + phosphate [cytosol]

585. Glycerol diffusion extracellular to periplasm (GLYCtex)
   Glycerol [extracellular space] <-> Glycerol [periplasm]

586. Glycerol Transport via Channel, periplasmatic (GLYCtpp)
   Glycerol [cytosol] <-> Glycerol [periplasm]

587. Glycyl-L-glutamine diffusion extracellular to periplasm (GLYGLNtex)
   Glycyl-L-glutamine [extracellular space] <-> Glycyl-L-glutamine [periplasm]

588. Glycyl-L-glutamine transport via ABC system, periplasmatic (GLYGLNabcpp)
   ATP [cytosol] + Glycyl-L-glutamine [periplasm] + H2O [cytosol] -> ADP [cytosol] + Glycyl-L-glutamine [cytosol] + H+ [cytosol] + phosphate [cytosol]

589. Glycyl-L-glutamate diffusion extracellular to periplasm (GLYGLUtex)
   Glycyl-L-glutamate [extracellular space] <-> Glycyl-L-glutamate [periplasm]

590. Glycyl-L-glutamate transport via ABC system, periplasmatic (GLYGLUabcpp)
   ATP [cytosol] + Glycyl-L-glutamate [periplasm] + H2O [cytosol] -> ADP [cytosol] + Glycyl-L-glutamate [cytosol] + H+ [cytosol] + phosphate [cytosol]

591. Glycylleucine diffusion extracellular to periplasm (GLYLEUtex)
   Glycylleucine [extracellular space] <-> Glycylleucine [periplasm]

592. Transport of Glycylleucine by the Apical Pept1 Amino Acid Transporters, periplasmatic (GLYLEUPEPT1tcpp)
   Glycylleucine [periplasm] + H+ [periplasm] -> Glycylleucine [cytosol] + H+ [cytosol]

593. Glycyl-L-methionine diffusion extracellular to periplasm (GLYMETtex)
   Glycyl-L-methionine [extracellular space] <-> Glycyl-L-methionine [periplasm]

594. Glycyl-L-methionine transport via ABC system, periplasmatic (GLYMETabcpp)
   ATP [cytosol] + Glycyl-L-methionine [periplasm] + H2O [cytosol] -> ADP [cytosol] + Glycyl-L-methionine [cytosol] + H+ [cytosol] + phosphate [cytosol]

595. Glycylphenylalanine diffusion extracellular to periplasm (GLYPHEtex)
   Glycylphenylalanine [extracellular space] <-> Glycylphenylalanine [periplasm]

596. Glycyl-L-phenylalanine transport via ABC system, periplasmatic (GLYPHEabcpp)
   ATP [cytosol] + Glycylphenylalanine [periplasm] + H2O [cytosol] -> ADP [cytosol] + Glycylphenylalanine [cytosol] + H+ [cytosol] + phosphate [cytosol]

597. Glycylproline diffusion extracellular to periplasm (GLYPROtex)
   Glycylproline [extracellular space] <-> Glycylproline [periplasm]

598. Glycyl-L-proline transport via ABC system, periplasmatic (GLYPROabcpp)
   ATP [cytosol] + Glycylproline [periplasm] + H2O [cytosol] -> ADP [cytosol] + Glycylproline [cytosol] + H+ [cytosol] + phosphate [cytosol]

599. Glycyl-L-tyrosine diffusion extracellular to periplasm (GLYTYRtex)
   Glycyl-L-tyrosine [extracellular space] <-> Glycyl-L-tyrosine [periplasm]

600. Glycyl-L-tyrosine transport via ABC system, periplasmatic (GLYTYRabcpp)
   ATP [cytosol] + Glycyl-L-tyrosine [periplasm] + H2O [cytosol] -> ADP [cytosol] + Glycyl-L-tyrosine [cytosol] + H+ [cytosol] + phosphate [cytosol]

601. Glycine diffusion extracellular to periplasm (GLYtex)
   Glycine [extracellular space] <-> Glycine [periplasm]

602. Glycine Reversible Transport via Proton Symport, periplasmatic (GLYt2rpp)
   Glycine [periplasm] + H+ [periplasm] <-> Glycine [cytosol] + H+ [cytosol]

603. Gemfibrozil 1-O-Beta-Glucuronide diffusion extracellular to periplasm (GMFL_GLCtex)
   Gemfibrozil 1-O-Beta-Glucuronide [extracellular space] <-> Gemfibrozil 1-O-Beta-Glucuronide [periplasm]

604. Glucuronate transport in via proton symport Gemfibrozil 1-O-Beta-Glucuronide, periplasmatic (GMFL_GLCt2pp)
   Gemfibrozil 1-O-Beta-Glucuronide [periplasm] + H+ [periplasm] -> Gemfibrozil 1-O-Beta-Glucuronide [cytosol] + H+ [cytosol]

605. M3 Glucuronide diffusion extracellular to periplasm (GMFL_MIII_GLCtex)
   M3 Glucuronide [extracellular space] <-> M3 Glucuronide [periplasm]

606. Glucuronate transport in via proton symport M3 Glucuronide, periplasmatic (GMFL_MIII_GLCt2pp)
   M3 Glucuronide [periplasm] + H+ [periplasm] -> M3 Glucuronide [cytosol] + H+ [cytosol]

607. beta-glucuronidase reaction product export Gemfibrozil M3 (Benzoic Acid Metabolite), periplasmatic (GMFL_MIIItepp)
   Gemfibrozil M3 (Benzoic Acid Metabolite) [cytosol] -> Gemfibrozil M3 (Benzoic Acid Metabolite) [periplasm]

608. Gemfibrozil M3 (Benzoic Acid Metabolite) diffusion extracellular to periplasm (GMFL_MIIItex)
   Gemfibrozil M3 (Benzoic Acid Metabolite) [extracellular space] <-> Gemfibrozil M3 (Benzoic Acid Metabolite) [periplasm]

609. M2 Glucuronide diffusion extracellular to periplasm (GMFL_MII_GLCtex)
   M2 Glucuronide [extracellular space] <-> M2 Glucuronide [periplasm]

610. Glucuronate transport in via proton symport M2 Glucuronide, periplasmatic (GMFL_MII_GLCt2pp)
   M2 Glucuronide [periplasm] + H+ [periplasm] -> M2 Glucuronide [cytosol] + H+ [cytosol]

611. beta-glucuronidase reaction product export Gemfibrozil M2 (Benzyl Alcohol Metabolite), periplasmatic (GMFL_MIItepp)
   Gemfibrozil M2 (Benzyl Alcohol Metabolite) [cytosol] -> Gemfibrozil M2 (Benzyl Alcohol Metabolite) [periplasm]

612. Gemfibrozil M2 (Benzyl Alcohol Metabolite) diffusion extracellular to periplasm (GMFL_MIItex)
   Gemfibrozil M2 (Benzyl Alcohol Metabolite) [extracellular space] <-> Gemfibrozil M2 (Benzyl Alcohol Metabolite) [periplasm]

613. M1 Glucuronide diffusion extracellular to periplasm (GMFL_MI_GLCtex)
   M1 Glucuronide [extracellular space] <-> M1 Glucuronide [periplasm]

614. Glucuronate transport in via proton symport M1 Glucuronide, periplasmatic (GMFL_MI_GLCt2pp)
   M1 Glucuronide [periplasm] + H+ [periplasm] -> M1 Glucuronide [cytosol] + H+ [cytosol]

615. beta-glucuronidase reaction product export Gemfibrozil M1 (4-Ring Hydroxylated Metabolite), periplasmatic (GMFL_MItepp)
   Gemfibrozil M1 (4-Ring Hydroxylated Metabolite) [cytosol] -> Gemfibrozil M1 (4-Ring Hydroxylated Metabolite) [periplasm]

616. Gemfibrozil M1 (4-Ring Hydroxylated Metabolite) diffusion extracellular to periplasm (GMFL_MItex)
   Gemfibrozil M1 (4-Ring Hydroxylated Metabolite) [extracellular space] <-> Gemfibrozil M1 (4-Ring Hydroxylated Metabolite) [periplasm]

617. beta-glucuronidase reaction product export Gemfibrozil, periplasmatic (GMFLtepp)
   Gemfibrozil [cytosol] -> Gemfibrozil [periplasm]

618. Gemfibrozil diffusion extracellular to periplasm (GMFLtex)
   Gemfibrozil [extracellular space] <-> Gemfibrozil [periplasm]

619. Guanosine diffusion extracellular to periplasm (GSNtex)
   Guanosine [extracellular space] <-> Guanosine [periplasm]

620. Guanosine Transport in via Proton Symport Reversible, periplasmatic (GSNt2rpp)
   Guanosine [periplasm] + H+ [periplasm] <-> Guanosine [cytosol] + H+ [cytosol]

621. glucuronide-thiomethyl-acetaminophen conjugate diffusion extracellular to periplasm (GTACMPtex)
   glucuronide-thiomethyl-acetaminophen conjugate [extracellular space] <-> glucuronide-thiomethyl-acetaminophen conjugate [periplasm]

622. Glucuronate transport in via proton symport glucuronide-thiomethyl-acetaminophen conjugate, periplasmatic (GTACMPt2pp)
   glucuronide-thiomethyl-acetaminophen conjugate [periplasm] + H+ [periplasm] -> glucuronide-thiomethyl-acetaminophen conjugate [cytosol] + H+ [cytosol]

623. Water diffusion extracellular to periplasm (H2Otex)
   H2O [extracellular space] <-> H2O [periplasm]

624. H2O Transport via Diffusion, periplasmatic (H2Otpp)
   H2O [periplasm] <-> H2O [cytosol]

625. hydrogen transport, periplasmatic (H2tdpp)
   Hydrogen [cytosol] <-> Hydrogen [periplasm]

626. Hydrogen diffusion extracellular to periplasm (H2tex)
   Hydrogen [extracellular space] <-> Hydrogen [periplasm]

627. Hexadecanoate (n-C16:0) diffusion extracellular to periplasm (HDCAtex)
   Hexadecanoate (n-C16:0) [extracellular space] <-> Hexadecanoate (n-C16:0) [periplasm]

628. Hexadecanoate transport via proton symport, periplasmatic (HDCAt2pp)
   H+ [periplasm] + Hexadecanoate (n-C16:0) [periplasm] -> H+ [cytosol] + Hexadecanoate (n-C16:0) [cytosol]

629. hexanesulfonate diffusion extracellular to periplasm (HEXStex)
   hexanesulfonate [extracellular space] <-> hexanesulfonate [periplasm]

630. hexanesulfonate transport via ABC system, periplasmatic (HEXSabcpp)
   ATP [cytosol] + H2O [cytosol] + hexanesulfonate [periplasm] -> ADP [cytosol] + H+ [cytosol] + hexanesulfonate [cytosol] + phosphate [cytosol]

631. Mercury (Hg+2) ABC transporter, periplasmatic (HG2abcpp)
   ATP [cytosol] + H2O [cytosol] + Hg2+ [cytosol] -> ADP [cytosol] + H+ [cytosol] + Hg2+ [periplasm] + phosphate [cytosol]

632. Hg2+ diffusion extracellular to periplasm (HG2tex)
   Hg2+ [extracellular space] <-> Hg2+ [periplasm]

633. L-histidine diffusion extracellular to periplasm (HIS_Ltex)
   L-histidine [extracellular space] <-> L-histidine [periplasm]

634. Transport of L-Histidine by Y+ Transporter, periplasmatic (HISCAT1pp)
   L-histidine [cytosol] <-> L-histidine [periplasm]

635. L-histidine transport via ABC system, periplasmatic (HISabcpp), EC 3.6.3.21
   ATP [cytosol] + H2O [cytosol] + L-histidine [periplasm] -> ADP [cytosol] + H+ [cytosol] + L-histidine [cytosol] + phosphate [cytosol]

636. L histidine transport in via proton symport, periplasmatic (HISt2pp)
   H+ [periplasm] + L-histidine [periplasm] -> H+ [cytosol] + L-histidine [cytosol]

637. Hesperetin 3,7-Diglucuronide diffusion extracellular to periplasm (HST_37_DIGLCtex)
   Hesperetin 3,7-Diglucuronide [extracellular space] <-> Hesperetin 3,7-Diglucuronide [periplasm]

638. Glucuronate transport in via proton symport Hesperetin 3 7-Diglucuronide, periplasmatic (HST_37_DIGLCt2pp)
   H+ [periplasm] + Hesperetin 3,7-Diglucuronide [periplasm] -> H+ [cytosol] + Hesperetin 3,7-Diglucuronide [cytosol]

639. Hesperetin 3-O-Glucuronide 7-Sulfate diffusion extracellular to periplasm (HST_3GLC_7Stex)
   Hesperetin 3-O-Glucuronide 7-Sulfate [extracellular space] <-> Hesperetin 3-O-Glucuronide 7-Sulfate [periplasm]

640. Glucuronate transport in via proton symport Hesperetin 3-O-Glucuronide 7-Sulfate, periplasmatic (HST_3GLC_7St2pp)
   H+ [periplasm] + Hesperetin 3-O-Glucuronide 7-Sulfate [periplasm] -> H+ [cytosol] + Hesperetin 3-O-Glucuronide 7-Sulfate [cytosol]

641. Hesperetin 3-O-Glucuronide (Aglycone Of Hesperidin) diffusion extracellular to periplasm (HST_3_GLCtex)
   Hesperetin 3-O-Glucuronide (Aglycone Of Hesperidin) [extracellular space] <-> Hesperetin 3-O-Glucuronide (Aglycone Of Hesperidin) [periplasm]

642. Glucuronate transport in via proton symport Hesperetin 3-O-Glucuronide (Aglycone Of Hesperidin), periplasmatic (HST_3_GLCt2pp)
   H+ [periplasm] + Hesperetin 3-O-Glucuronide (Aglycone Of Hesperidin) [periplasm] -> H+ [cytosol] + Hesperetin 3-O-Glucuronide (Aglycone Of Hesperidin) [cytosol]

643. beta-glucuronidase reaction product export Hesperetin 3-O-Glucuronide (Aglycone Of Hesperidin), periplasmatic (HST_3_GLCtepp)
   Hesperetin 3-O-Glucuronide (Aglycone Of Hesperidin) [cytosol] -> Hesperetin 3-O-Glucuronide (Aglycone Of Hesperidin) [periplasm]

644. beta-glucuronidase reaction product export Hesperetin 3-O-Sulfate, periplasmatic (HST_3_Stepp)
   Hesperetin 3-O-Sulfate [cytosol] -> Hesperetin 3-O-Sulfate [periplasm]

645. Hesperetin 3-O-Sulfate diffusion extracellular to periplasm (HST_3_Stex)
   Hesperetin 3-O-Sulfate [extracellular space] <-> Hesperetin 3-O-Sulfate [periplasm]

646. Hesperetin 7-O-Glucuronide 3-Sulfate diffusion extracellular to periplasm (HST_7GLC_3Stex)
   Hesperetin 7-O-Glucuronide 3-Sulfate [extracellular space] <-> Hesperetin 7-O-Glucuronide 3-Sulfate [periplasm]

647. Glucuronate transport in via proton symport Hesperetin 7-O-Glucuronide 3-Sulfate, periplasmatic (HST_7GLC_3St2pp)
   H+ [periplasm] + Hesperetin 7-O-Glucuronide 3-Sulfate [periplasm] -> H+ [cytosol] + Hesperetin 7-O-Glucuronide 3-Sulfate [cytosol]

648. Hesperetin 7-O-Glucuronide (Aglycone Of Hesperidin) diffusion extracellular to periplasm (HST_7_GLCtex)
   Hesperetin 7-O-Glucuronide (Aglycone Of Hesperidin) [extracellular space] <-> Hesperetin 7-O-Glucuronide (Aglycone Of Hesperidin) [periplasm]

649. Glucuronate transport in via proton symport Hesperetin 7-O-Glucuronide (Aglycone Of Hesperidin), periplasmatic (HST_7_GLCt2pp)
   H+ [periplasm] + Hesperetin 7-O-Glucuronide (Aglycone Of Hesperidin) [periplasm] -> H+ [cytosol] + Hesperetin 7-O-Glucuronide (Aglycone Of Hesperidin) [cytosol]

650. beta-glucuronidase reaction product export Hesperetin 7-O-Glucuronide (Aglycone Of Hesperidin), periplasmatic (HST_7_GLCtepp)
   Hesperetin 7-O-Glucuronide (Aglycone Of Hesperidin) [cytosol] -> Hesperetin 7-O-Glucuronide (Aglycone Of Hesperidin) [periplasm]

651. beta-glucuronidase reaction product export Hesperetin 7-O-Sulfate, periplasmatic (HST_7_Stepp)
   Hesperetin 7-O-Sulfate [cytosol] -> Hesperetin 7-O-Sulfate [periplasm]

652. Hesperetin 7-O-Sulfate diffusion extracellular to periplasm (HST_7_Stex)
   Hesperetin 7-O-Sulfate [extracellular space] <-> Hesperetin 7-O-Sulfate [periplasm]

653. beta-glucuronidase reaction product export Hesperetin, periplasmatic (HSTtepp)
   Hesperetin [cytosol] -> Hesperetin [periplasm]

654. Hesperetin diffusion extracellular to periplasm (HSTtex)
   Hesperetin [extracellular space] <-> Hesperetin [periplasm]

655. Hypoxanthine diffusion extracellular to periplasm (HXANtex)
   Hypoxanthine [extracellular space] <-> Hypoxanthine [periplasm]

656. Hypoxanthine transport irreversible, periplasmatic (HYXNtipp)
   Hypoxanthine [periplasm] -> Hypoxanthine [cytosol]

657. proton diffusion extracellular to periplasm (Htex)
   H+ [extracellular space] <-> H+ [periplasm]

658. ibuprofen acyl glucuronide diffusion extracellular to periplasm (IBUPGLUCtex)
   ibuprofen acyl glucuronide [extracellular space] <-> ibuprofen acyl glucuronide [periplasm]

659. Glucuronate transport in via proton symport ibuprofen acyl glucuronide, periplasmatic (IBUPGLUCt2pp)
   H+ [periplasm] + ibuprofen acyl glucuronide [periplasm] -> H+ [cytosol] + ibuprofen acyl glucuronide [cytosol]

660. beta-glucuronidase reaction product export ibuprofen-S, periplasmatic (IBUP_Stepp)
   ibuprofen-S [cytosol] -> ibuprofen-S [periplasm]

661. ibuprofen-S diffusion extracellular to periplasm (IBUP_Stex)
   ibuprofen-S [extracellular space] <-> ibuprofen-S [periplasm]

662. L-Idonate diffusion extracellular to periplasm (IDON_Ltex)
   L-Idonate [extracellular space] <-> L-Idonate [periplasm]

663. L-idonate transport via proton symport, reversible, periplasmatic (IDONt2rpp), EC 3.6.3
   H+ [periplasm] + L-Idonate [periplasm] <-> H+ [cytosol] + L-Idonate [cytosol]

664. L-isoleucine diffusion extracellular to periplasm (ILE_Ltex)
   L-isoleucine [extracellular space] <-> L-isoleucine [periplasm]

665. L-isoleucine transport via ABC system, periplasmatic (ILEabcpp)
   ATP [cytosol] + H2O [cytosol] + L-isoleucine [periplasm] -> ADP [cytosol] + H+ [cytosol] + L-isoleucine [cytosol] + phosphate [cytosol]

666. L-isoleucine reversible transport via proton symport, periplasmatic (ILEt2rpp)
   H+ [periplasm] + L-isoleucine [periplasm] <-> H+ [cytosol] + L-isoleucine [cytosol]

667. Indomethacin Glucuronide diffusion extracellular to periplasm (IMN_GLCtex)
   Indomethacin Glucuronide [extracellular space] <-> Indomethacin Glucuronide [periplasm]

668. Glucuronate transport in via proton symport Indomethacin Glucuronide, periplasmatic (IMN_GLCt2pp)
   H+ [periplasm] + Indomethacin Glucuronide [periplasm] -> H+ [cytosol] + Indomethacin Glucuronide [cytosol]

669. beta-glucuronidase reaction product export Indomethacin, periplasmatic (IMNtepp)
   Indomethacin [cytosol] -> Indomethacin [periplasm]

670. Indomethacin diffusion extracellular to periplasm (IMNtex)
   Indomethacin [extracellular space] <-> Indomethacin [periplasm]

671. indole-3-acetate diffusion extracellular to periplasm (IND3ACtex)
   indole-3-acetate [extracellular space] <-> indole-3-acetate [periplasm]

672. Indole-3-acetate transport in via proton symport reversible, periplasmatic (IND3ACt2rpp)
   H+ [periplasm] + indole-3-acetate [periplasm] <-> H+ [cytosol] + indole-3-acetate [cytosol]

673. Indole diffusion extracellular to periplasm (INDOLEtex)
   Indole [extracellular space] <-> Indole [periplasm]

674. Indole transport via proton symport, reversible, periplasmatic (INDOLEt2rpp)
   H+ [periplasm] + Indole [periplasm] <-> H+ [cytosol] + Indole [cytosol]

675. Inosine diffusion extracellular to periplasm (INStex)
   Inosine [extracellular space] <-> Inosine [periplasm]

676. Inosine Transport in via Proton Symport, Reversible, periplasmatic (INSt2pp)
   H+ [periplasm] + Inosine [periplasm] <-> H+ [cytosol] + Inosine [cytosol]

677. Indanyl Glucuronide M1 diffusion extracellular to periplasm (INV_M1tex)
   Indanyl Glucuronide M1 [extracellular space] <-> Indanyl Glucuronide M1 [periplasm]

678. Glucuronate transport in via proton symport Indanyl Glucuronide M1, periplasmatic (INV_M1t2pp)
   H+ [periplasm] + Indanyl Glucuronide M1 [periplasm] -> H+ [cytosol] + Indanyl Glucuronide M1 [cytosol]

679. beta-glucuronidase reaction product export Indinavir, periplasmatic (INVtepp)
   Indinavir [cytosol] -> Indinavir [periplasm]

680. Indinavir diffusion extracellular to periplasm (INVtex)
   Indinavir [extracellular space] <-> Indinavir [periplasm]

681. Isethionic acid diffusion extracellular to periplasm (ISETACtex)
   Isethionic acid [extracellular space] <-> Isethionic acid [periplasm]

682. isethionate transport via ABC system, periplasmatic (ISETACabcpp)
   ATP [cytosol] + H2O [cytosol] + Isethionic acid [periplasm] -> ADP [cytosol] + H+ [cytosol] + Isethionic acid [cytosol] + phosphate [cytosol]

683. Isoniazid diffusion extracellular to periplasm (ISNZDtex)
   Isoniazid [extracellular space] <-> Isoniazid [periplasm]

684. Isoniazid permease, periplasmatic (ISNZDppp)
   Isoniazid [periplasm] <-> Isoniazid [cytosol]

685. Isosorbide 5-Mononitrate 2-Beta-D-Glucuronide diffusion extracellular to periplasm (ISOSORBIDE_5MN_GLCtex)
   Isosorbide 5-Mononitrate 2-Beta-D-Glucuronide [extracellular space] <-> Isosorbide 5-Mononitrate 2-Beta-D-Glucuronide [periplasm]

686. Glucuronate transport in via proton symport Isosorbide 5-Mononitrate 2-Beta-D-Glucuronide, periplasmatic (ISOSORBIDE_5MN_GLCt2pp)
   H+ [periplasm] + Isosorbide 5-Mononitrate 2-Beta-D-Glucuronide [periplasm] -> H+ [cytosol] + Isosorbide 5-Mononitrate 2-Beta-D-Glucuronide [cytosol]

687. beta-glucuronidase reaction product export Isosorbide 5-Mononitrate, periplasmatic (ISOSORBIDE_5MNtepp)
   Isosorbide 5-Mononitrate [cytosol] -> Isosorbide 5-Mononitrate [periplasm]

688. Isosorbide 5-Mononitrate  diffusion extracellular to periplasm (ISOSORBIDE_5MNtex)
   Isosorbide 5-Mononitrate [extracellular space] <-> Isosorbide 5-Mononitrate [periplasm]

689. Ketoprofen Glucuronide diffusion extracellular to periplasm (KPROFEN_GLCtex)
   Ketoprofen Glucuronide [extracellular space] <-> Ketoprofen Glucuronide [periplasm]

690. Glucuronate transport in via proton symport Ketoprofen Glucuronide, periplasmatic (KPROFEN_GLCt2pp)
   H+ [periplasm] + Ketoprofen Glucuronide [periplasm] -> H+ [cytosol] + Ketoprofen Glucuronide [cytosol]

691. beta-glucuronidase reaction product export Ketoprofen (2-(3-Benzoylphenyl)Propionic Acid), periplasmatic (KPROFENtepp)
   Ketoprofen (2-(3-Benzoylphenyl)Propionic Acid) [cytosol] -> Ketoprofen (2-(3-Benzoylphenyl)Propionic Acid) [periplasm]

692. Ketoprofen (2-(3-Benzoylphenyl)Propionic Acid) diffusion extracellular to periplasm (KPROFENtex)
   Ketoprofen (2-(3-Benzoylphenyl)Propionic Acid) [extracellular space] <-> Ketoprofen (2-(3-Benzoylphenyl)Propionic Acid) [periplasm]

693. potassium diffusion extracellular to periplasm (Ktex)
   potassium [extracellular space] <-> potassium [periplasm]

694. potassium transport via uniport reversible (facilitated diffusion), periplasmatic (Kt1rpp)
   potassium [periplasm] <-> potassium [cytosol]

695. potassium proton antiporter irreversible, periplasmatic (Kt3pp)
   H+ [periplasm] + potassium [cytosol] -> H+ [cytosol] + potassium [periplasm]

696. Lactulose diffusion extracellular to periplasm (LACTLtex)
   Lactulose [extracellular space] <-> Lactulose [periplasm]

697. Lactulose transport via proton symport, periplasmatic (LACTLtpp)
   H+ [periplasm] + Lactulose [periplasm] <-> H+ [cytosol] + Lactulose [cytosol]

698. D-lactate diffusion extracellular to periplasm (LAC_Dtex)
   D-lactate [extracellular space] <-> D-lactate [periplasm]

699. D-Lactate Transport via Proton Symport, periplasmatic (D_LACt2pp)
   H+ [periplasm] + D-lactate [periplasm] <-> H+ [cytosol] + D-lactate [cytosol]

700. L-lactate diffusion extracellular to periplasm (LAC_Ltex)
   L-lactate [extracellular space] <-> L-lactate [periplasm]

701. L-Lactate Reversible Transport via Proton Symport, periplasmatic (L_LACt2rpp)
   H+ [periplasm] + L-lactate [periplasm] <-> H+ [cytosol] + L-lactate [cytosol]

702. Lactose diffusion extracellular to periplasm (LCTStex)
   Lactose [extracellular space] <-> Lactose [periplasm]

703. lactose transport via ABC system (import), periplasmatic (LCTSabcpp)
   ATP [cytosol] + H2O [cytosol] + Lactose [periplasm] -> ADP [cytosol] + H+ [cytosol] + Lactose [cytosol] + phosphate [cytosol]

704. Lactose transport via proton symport, periplasmatic (LCTStpp)
   H+ [periplasm] + Lactose [periplasm] <-> H+ [cytosol] + Lactose [cytosol]

705. L-cysteate(1-) diffusion extracellular to periplasm (LCYSTtex)
   L-cysteate(1-) [extracellular space] <-> L-cysteate(1-) [periplasm]

706. L-cysteate transport via ABC system, periplasmatic (LCYSTabcpp)
   L-cysteate(1-) [periplasm] + ATP [cytosol] + H2O [cytosol] -> L-cysteate(1-) [cytosol] + ADP [cytosol] + H+ [cytosol] + phosphate [cytosol]

707. L-leucine diffusion extracellular to periplasm (LEU_Ltex)
   L-leucine [extracellular space] <-> L-leucine [periplasm]

708. L-leucine transport via ABC system, periplasmatic (LEUabcpp)
   ATP [cytosol] + H2O [cytosol] + L-leucine [periplasm] -> ADP [cytosol] + H+ [cytosol] + L-leucine [cytosol] + phosphate [cytosol]

709. L-leucine reversible transport via proton symport, periplasmatic (LEUt2rpp)
   H+ [periplasm] + L-leucine [periplasm] <-> H+ [cytosol] + L-leucine [cytosol]

710. beta-glucuronidase reaction product export Losartan-E3174/ losartan-M6, periplasmatic (LST4EXPtepp)
   Losartan-E3174/ losartan-M6 [cytosol] -> Losartan-E3174/ losartan-M6 [periplasm]

711. Losartan-E3174/ losartan-M6 diffusion extracellular to periplasm (LST4EXPtex)
   Losartan-E3174/ losartan-M6 [extracellular space] <-> Losartan-E3174/ losartan-M6 [periplasm]

712. Losartan-N1-glucuronide diffusion extracellular to periplasm (LSTN1GLUCtex)
   Losartan-N1-glucuronide [extracellular space] <-> Losartan-N1-glucuronide [periplasm]

713. Glucuronate transport in via proton symport Losartan-N1-glucuronide, periplasmatic (LSTN1GLUCt2pp)
   H+ [periplasm] + Losartan-N1-glucuronide [periplasm] -> H+ [cytosol] + Losartan-N1-glucuronide [cytosol]

714. Losartan-M4 (glucuronide derivative) diffusion extracellular to periplasm (LSTNM4tex)
   Losartan-M4 (glucuronide derivative) [extracellular space] <-> Losartan-M4 (glucuronide derivative) [periplasm]

715. Glucuronate transport in via proton symport Losartan-M4 (glucuronide derivative), periplasmatic (LSTNM4t2pp)
   H+ [periplasm] + Losartan-M4 (glucuronide derivative) [periplasm] -> H+ [cytosol] + Losartan-M4 (glucuronide derivative) [cytosol]

716. Losartan-N2-glucuronide / Losartan-M7 diffusion extracellular to periplasm (LSTNM7tex)
   Losartan-N2-glucuronide / Losartan-M7 [extracellular space] <-> Losartan-N2-glucuronide / Losartan-M7 [periplasm]

717. Glucuronate transport in via proton symport Losartan-N2-glucuronide / Losartan-M7, periplasmatic (LSTNM7t2pp)
   H+ [periplasm] + Losartan-N2-glucuronide / Losartan-M7 [periplasm] -> H+ [cytosol] + Losartan-N2-glucuronide / Losartan-M7 [cytosol]

718. beta-glucuronidase reaction product export Losartan, periplasmatic (LSTNtepp)
   Losartan [cytosol] -> Losartan [periplasm]

719. Losartan diffusion extracellular to periplasm (LSTNtex)
   Losartan [extracellular space] <-> Losartan [periplasm]

720. Maltohexaose diffusion extracellular to periplasm (MALTHXtex)
   Maltohexaose [extracellular space] <-> Maltohexaose [periplasm]

721. maltohexaose transport via ABC system, periplasmatic (MALTHXabcpp)
   ATP [cytosol] + H2O [cytosol] + Maltohexaose [periplasm] -> ADP [cytosol] + H+ [cytosol] + Maltohexaose [cytosol] + phosphate [cytosol]

722. maltotriose diffusion extracellular to periplasm (MALTTRtex)
   maltotriose [extracellular space] <-> maltotriose [periplasm]

723. Maltotriose transport via ABC system, periplasmatic (MALTTRabcpp), EC 3.6.3
   ATP [cytosol] + H2O [cytosol] + maltotriose [periplasm] -> ADP [cytosol] + H+ [cytosol] + maltotriose [cytosol] + phosphate [cytosol]

724. Maltose diffusion extracellular to periplasm (MALTtex)
   Maltose [extracellular space] <-> Maltose [periplasm]

725. maltose transport via ABC system, periplasmatic (MALTabcpp), EC 3.6.3.19
   ATP [cytosol] + H2O [cytosol] + Maltose [periplasm] -> ADP [cytosol] + H+ [cytosol] + Maltose [cytosol] + phosphate [cytosol]

726. maltose transport via PEP:Pyr PTS, periplasmatic (MALTptspp)
   Maltose [periplasm] + Phosphoenolpyruvate [cytosol] -> Maltose 6-phosphate [cytosol] + Pyruvate [cytosol]

727. (S)-malate(2-) diffusion extracellular to periplasm (MAL_Ltex)
   L-malate [extracellular space] <-> L-malate [periplasm]

728. Malate transport via proton symport (2 H), periplasmatic (MALt2_2pp)
   2 H+ [periplasm] + L-malate [periplasm] -> 2 H+ [cytosol] + L-malate [cytosol]

729. D-Mannose 6-phosphate diffusion extracellular to periplasm (MAN6Ptex)
   D-Mannose 6-phosphate [extracellular space] <-> D-Mannose 6-phosphate [periplasm]

730. Mannose-6-phosphate transport via phosphate antiport, periplasmatic (MAN6Pt6_2pp)
   D-Mannose 6-phosphate [periplasm] + 2 phosphate [cytosol] -> D-Mannose 6-phosphate [cytosol] + 2 phosphate [periplasm]

731. mannotriose (beta-1,4) diffusion extracellular to periplasm (MANTRtex)
   mannotriose (beta-1,4) [extracellular space] <-> mannotriose (beta-1,4) [periplasm]

732. mannotriose transport via ABC transporter, periplasmatic (MANTRabcpp)
   ATP [cytosol] + H2O [cytosol] + mannotriose (beta-1,4) [periplasm] -> ADP [cytosol] + H+ [cytosol] + mannotriose (beta-1,4) [cytosol] + phosphate [cytosol]

733. D-Mannose diffusion extracellular to periplasm (MANtex)
   D-Mannose [extracellular space] <-> D-Mannose [periplasm]

734. mannose transport via ABC transporter, periplasmatic (MANabcpp)
   ATP [cytosol] + H2O [cytosol] + D-Mannose [periplasm] -> ADP [cytosol] + H+ [cytosol] + D-Mannose [cytosol] + phosphate [cytosol]

735. D-mannose transport via PEP:Pyr PTS, periplasmatic (MANptspp)
   D-Mannose [periplasm] + Phosphoenolpyruvate [cytosol] -> D-Mannose 6-phosphate [cytosol] + Pyruvate [cytosol]

736. Midazolam-Glucuronide diffusion extracellular to periplasm (MDZGLCtex)
   Midazolam-Glucuronide [extracellular space] <-> Midazolam-Glucuronide [periplasm]

737. Glucuronate transport in via proton symport Midazolam-glucuronide, periplasmatic (MDZGLCt2pp)
   H+ [periplasm] + Midazolam-Glucuronide [periplasm] -> H+ [cytosol] + Midazolam-Glucuronide [cytosol]

738. Midazolam Glucuronide diffusion extracellular to periplasm (MDZ_GLCtex)
   Midazolam Glucuronide [extracellular space] <-> Midazolam Glucuronide [periplasm]

739. Glucuronate transport in via proton symport Midazolam Glucuronide, periplasmatic (MDZ_GLCt2pp)
   H+ [periplasm] + Midazolam Glucuronide [periplasm] -> H+ [cytosol] + Midazolam Glucuronide [cytosol]

740. beta-glucuronidase reaction product export Midazolam, periplasmatic (MDZtepp)
   Midazolam [cytosol] -> Midazolam [periplasm]

741. Midazolam diffusion extracellular to periplasm (MDZtex)
   Midazolam [extracellular space] <-> Midazolam [periplasm]

742. Melibiose diffusion extracellular to periplasm (MELIBtex)
   Melibiose [extracellular space] <-> Melibiose [periplasm]

743. Melibiose transport in via symport, reversible, periplasmatic (MELIBt2rpp)
   H+ [periplasm] + Melibiose [periplasm] <-> H+ [cytosol] + Melibiose [cytosol]

744. methanol diffusion extracellular to periplasm (MEOHtex)
   methanol [extracellular space] <-> methanol [periplasm]

745. Methanol Diffusion, periplasmatic (MEOHt2pp)
   methanol [periplasm] <-> methanol [cytosol]

746. L-methionyl-L-alanine diffusion extracellular to periplasm (METALAtex)
   L-methionyl-L-alanine [extracellular space] <-> L-methionyl-L-alanine [periplasm]

747. L-methionyl-L-alanine transport via ABC system, periplasmatic (METALAabcpp)
   ATP [cytosol] + H2O [cytosol] + L-methionyl-L-alanine [periplasm] -> ADP [cytosol] + H+ [cytosol] + L-methionyl-L-alanine [cytosol] + phosphate [cytosol]

748. L-methionine-R-sulfoxide diffusion extracellular to periplasm (METSOX_R_Ltex)
   L-methionine-R-sulfoxide [extracellular space] <-> L-methionine-R-sulfoxide [periplasm]

749. L-methionine R-oxide transport via ABC system, periplasmatic (METSOX2abcpp)
   ATP [cytosol] + H2O [cytosol] + L-methionine-R-sulfoxide [periplasm] -> ADP [cytosol] + H+ [cytosol] + L-methionine-R-sulfoxide [cytosol] + phosphate [cytosol]

750. L-Methionine Sulfoxide diffusion extracellular to periplasm (METSOX_S_Ltex)
   L-Methionine Sulfoxide [extracellular space] <-> L-Methionine Sulfoxide [periplasm]

751. L-methionine S-oxide transport via ABC system, periplasmatic (METSOX1abcpp)
   ATP [cytosol] + H2O [cytosol] + L-Methionine Sulfoxide [periplasm] -> ADP [cytosol] + H+ [cytosol] + L-Methionine Sulfoxide [cytosol] + phosphate [cytosol]

752. D-Methionine diffusion extracellular to periplasm (MET_Dtex)
   D-Methionine [extracellular space] <-> D-Methionine [periplasm]

753. D-methionine transport via ABC system, periplasmatic (METDabcpp)
   ATP [cytosol] + H2O [cytosol] + D-Methionine [periplasm] -> ADP [cytosol] + H+ [cytosol] + D-Methionine [cytosol] + phosphate [cytosol]

754. L-methionine diffusion extracellular to periplasm (MET_Ltex)
   L-methionine [extracellular space] <-> L-methionine [periplasm]

755. magnesium diffusion extracellular to periplasm (MG2tex)
   magnesium [extracellular space] <-> magnesium [periplasm]

756. magnesium transport via ABC system, periplasmatic (MG2abcpp)
   ATP [cytosol] + H2O [cytosol] + magnesium [periplasm] -> ADP [cytosol] + H+ [cytosol] + magnesium [cytosol] + phosphate [cytosol]

757. magnesium transport in/out via permease (no H+), periplasmatic (MGt5pp)
   magnesium [cytosol] <-> magnesium [periplasm]

758. Misonidazole Glucuronide diffusion extracellular to periplasm (MISO_GLCtex)
   Misonidazole Glucuronide [extracellular space] <-> Misonidazole Glucuronide [periplasm]

759. Glucuronate transport in via proton symport Misonidazole Glucuronide, periplasmatic (MISO_GLCt2pp)
   H+ [periplasm] + Misonidazole Glucuronide [periplasm] -> H+ [cytosol] + Misonidazole Glucuronide [cytosol]

760. beta-glucuronidase reaction product export Misonidazole, periplasmatic (MISOtepp)
   Misonidazole [cytosol] -> Misonidazole [periplasm]

761. Misonidazole diffusion extracellular to periplasm (MISOtex)
   Misonidazole [extracellular space] <-> Misonidazole [periplasm]

762. Menaquinone Secretion/ Uptake (Menaquinone 8), periplasmatic (MK8tpp)
   Menaquinone 8 [cytosol] <-> Menaquinone 8 [periplasm]